ABC transporters - Streptomyces sp. WP-1
KEGG pathway strw02010
Organism: Streptomyces sp. WP-1 (Prokaryotes > Bacteria > Actinomycetota > Streptomyces)
Genes are placed on KEGG's reference pathway by orthology. The organism may not use every step.
Only part of this genome's gene assignments is listed here.
Class: Environmental Information Processing > Membrane transport

Interactions and regulation (reference wiring, genes placed by orthology)
- Orthophosphate is linked to the complex of pstA + pstC + pstS (relation type not given).
- Molybdate is linked to modA (relation type not given).
- 2-Aminoethylphosphonate is linked to the complex of QHG49_22070 [phnV] + QHG49_22075 [phnS] + QHG49_22065 [phnU] (relation type not given).
- Maltose/Maltodextrin is linked to ugpC (relation type not given).
- Betaine/Choline/L-Proline is linked to QHG49_14055 [proW] (relation type not given).
- Galactose oligosaccharide/Cyclomaltodextrin/Maltodextrin is linked to ugpC (relation type not given).
- Melibiose/Raffinose/Isomaltotriose is linked to ugpC (relation type not given).
- Mannitol/D-Sorbitol is linked to ugpC (relation type not given).
- Sucrose/Maltose/alpha,alpha-Trehalose is linked to ugpC (relation type not given).
- Oligopeptide is linked to QHG49_13005 [oppF] (relation type not given).
- N-Acetyl-D-glucosamine is linked to ngcE (relation type not given).
- Cellobiose is linked to ugpC (relation type not given).
- alpha-1,5-L-Arabinobiose/alpha-1,5-L-Arabinotriose/alpha-1,5-L-Arabinotetraose is linked to ugpC (relation type not given).
- Chitobiose is linked to ugpC (relation type not given).
- D-Glucose/D-Mannose is linked to ugpC (relation type not given).
- Adenosine/Inosine/Uridine is linked to QHG49_13805 [nupC] (relation type not given).
- Cobalt ion is linked to cbiQ (relation type not given).
- Nickel is linked to cbiQ (relation type not given).
- Biotin is linked to QHG49_23100 [bioY] (relation type not given).
- Biotin is linked to QHG49_23100 [bioY] (relation type not given).

Genes
- QHG49_14055: ABC transporter permease subunit [K02001]
- cbiQ (QHG49_20495): cobalt/nickel transport system permease protein [K02008]
- modA (QHG49_29405): molybdate transport system substrate-binding protein [K02020]
- pstC (QHG49_18755): phosphate transport system permease protein [K02037]
- pstA (QHG49_18760): phosphate transport system permease protein [K02038]
- pstS (QHG49_18750): phosphate transport system substrate-binding protein [K02040]
- QHG49_23100: biotin transporter BioY [K03523]
- rbsD (QHG49_22480): D-ribose pyranase [K06726; EC 5.4.99.62]
- ftsX (QHG49_21590): cell division transport system permease protein [K09811]
- ftsE (QHG49_21585): cell division transport system ATP-binding protein [K09812]
- ugpC (QHG49_19285): multiple sugar transport system ATP-binding protein [K10112; EC 7.5.2.-]
- ngcE (QHG49_08465): N-acetylglucosamine transport system substrate-binding protein [K10200]
- QHG49_13005: dipeptide ABC transporter ATP-binding protein [K10823]
- QHG49_22075: 2-aminoethylphosphonate ABC transporter substrate-binding protein [K11081]
- QHG49_22070: ABC transporter permease subunit [K11082]
- QHG49_22065: 2-aminoethylphosphonate ABC transporter permease subunit [K11083]
- cydD (QHG49_17915): ATP-binding cassette, subfamily C, bacterial CydCD [K16014]
- QHG49_13805: ABC transporter permease [K23536]
